Heme synthesis in Streptococcus pneumoniae GA62331
Subsystem of AGORA2 Streptococcus pneumoniae GA62331, a genome-scale metabolic model of Streptococcus pneumoniae GA62331, version 2.01. It holds 7 reactions and 2 genes.

- Fe2+ + Protoporphyrin → 2 H+ + Protoheme in the cytosol. Ferrochelatase, Cytosol, encoded by CN35_RS08305. MetaNetX MNXR70157.
- L-Glutamate 1-semialdehyde ⇌ 5-Amino-4-oxopentanoate in the cytosol. glutamate-1-semialdehyde aminotransferase (EC 5.4.3.8), no gene assigned. MetaNetX MNXR2422.
- 2 5-Amino-4-oxopentanoate → 2 H2O + H+ + Porphobilinogen in the cytosol. Porphobilinogen Synthase (EC 4.2.1.24), no gene assigned. Rhea 24067; KEGG R00036; MetaNetX MNXR103095.
- H2O + 4 Porphobilinogen → Hydroxymethylbilane + 4 Ammonium in the cytosol. Hydroxymethylbilane Synthase (EC 2.5.1.61, 4.3.1.8), no gene assigned. Rhea 13188; KEGG R00084; MetaNetX MNXR100658.
- Hydroxymethylbilane → H2O + Uroporphyrinogen III in the cytosol. Uroporphyrinogen-Iii Synthase (EC 4.2.1.75), no gene assigned. KEGG R03165; MetaNetX MNXR105139.
- 4 H+ + Uroporphyrinogen III → 4 CO2 + Coproporphyrinogen III in the cytosol. Uroporphyrinogen Decarboxylase (Uroporphyrinogen Iii) (EC 4.1.1.37), no gene assigned. KEGG R03197; MetaNetX MNXR105140.
- Coproporphyrinogen III + 2 H+ + O2 → 2 CO2 + 2 H2O + Protoporphyrinogen IX in the cytosol. Coproporphyrinogen Oxidase (O2 Required) (EC 1.3.3.3), encoded by CN35_RS09990. Rhea 18260; KEGG R03220; MetaNetX MNXR96880.

Genes: CN35_RS09990, CN35_RS08305